One subsystem of prepared_model (Unsaif/metabolic_modelling_advancements), a genome-scale metabolic model of Pseudomonas putida KT2440: 286 reactions and 231 genes (part 2 of 2).
The model file names no subsystems; reactions are grouped by the subsystem or pathway that their identifiers have in BiGG, VMH, KEGG or MetaCyc, so a group may be only a fragment of its pathway.

137. Phosphatidylglycerol transport via ABC system (n-C16:1, periplasm)
   ATP [cytosol] + H2O [cytosol] + Phosphatidylglycerol (dihexadec-9-enoyl, n-C16:1) [cytosol] -> ADP [cytosol] + H+ [cytosol] + Phosphatidylglycerol (dihexadec-9-enoyl, n-C16:1) [periplasm] + Phosphate [cytosol]
   Genes: msbA

138. Phosphatidylglycerol transport via ABC system (n-C18:0, periplasm)
   ATP [cytosol] + H2O [cytosol] + Phosphatidylglycerol (dioctadecanoyl, n-C18:0) [cytosol] -> ADP [cytosol] + H+ [cytosol] + Phosphatidylglycerol (dioctadecanoyl, n-C18:0) [periplasm] + Phosphate [cytosol]
   Genes: msbA

139. Phosphatidylglycerol transport via ABC system (n-C18:1, periplasm)
   ATP [cytosol] + H2O [cytosol] + Phosphatidylglycerol (dioctadec-11-enoyl, n-C18:1) [cytosol] -> ADP [cytosol] + H+ [cytosol] + Phosphatidylglycerol (dioctadec-11-enoyl, n-C18:1) [periplasm] + Phosphate [cytosol]
   Genes: msbA

140. Phosphatidylglycerophosphate transport via ABC system (n-C12:0, periplasm)
   ATP [cytosol] + H2O [cytosol] + Phosphatidylglycerophosphate (didodecanoyl, n-C12:0) [cytosol] -> ADP [cytosol] + H+ [cytosol] + Phosphatidylglycerophosphate (didodecanoyl, n-C12:0) [periplasm] + Phosphate [cytosol]
   Genes: msbA

141. Phosphatidylglycerophosphate transport via ABC system (n-C14:0, periplasm)
   ATP [cytosol] + H2O [cytosol] + Phosphatidylglycerophosphate (ditetradecanoyl, n-C14:0) [cytosol] -> ADP [cytosol] + H+ [cytosol] + Phosphatidylglycerophosphate (ditetradecanoyl, n-C14:0) [periplasm] + Phosphate [cytosol]
   Genes: msbA

142. Phosphatidylglycerophosphate transport via ABC system (n-C14:1, periplasm)
   ATP [cytosol] + H2O [cytosol] + Phosphatidylglycerophosphate (ditetradec-7-enoyl, n-C14:1) [cytosol] -> ADP [cytosol] + H+ [cytosol] + Phosphatidylglycerophosphate (ditetradec-7-enoyl, n-C14:1) [periplasm] + Phosphate [cytosol]
   Genes: msbA

143. Phosphatidylglycerophosphate transport via ABC system (n-C16:0, periplasm)
   ATP [cytosol] + H2O [cytosol] + Phosphatidylglycerophosphate (dihexadecanoyl, n-C16:0) [cytosol] -> ADP [cytosol] + H+ [cytosol] + Phosphatidylglycerophosphate (dihexadecanoyl, n-C16:0) [periplasm] + Phosphate [cytosol]
   Genes: msbA

144. Phosphatidylglycerophosphate transport via ABC system (n-C16:1, periplasm)
   ATP [cytosol] + H2O [cytosol] + Phosphatidylglycerophosphate (dihexadec-9-enoyl, n-C16:1) [cytosol] -> ADP [cytosol] + H+ [cytosol] + Phosphatidylglycerophosphate (dihexadec-9-enoyl, n-C16:1) [periplasm] + Phosphate [cytosol]
   Genes: msbA

145. Phosphatidylglycerophosphate transport via ABC system (n-C18:0, periplasm)
   ATP [cytosol] + H2O [cytosol] + Phosphatidylglycerophosphate (dioctadecanoyl, n-C18:0) [cytosol] -> ADP [cytosol] + H+ [cytosol] + Phosphatidylglycerophosphate (dioctadecanoyl, n-C18:0) [periplasm] + Phosphate [cytosol]
   Genes: msbA

146. Phosphatidylglycerophosphate transport via ABC system (n-C18:1, periplasm)
   ATP [cytosol] + H2O [cytosol] + Phosphatidylglycerophosphate (dioctadec-11-enoyl, n-C18:1) [cytosol] -> ADP [cytosol] + H+ [cytosol] + Phosphatidylglycerophosphate (dioctadec-11-enoyl, n-C18:1) [periplasm] + Phosphate [cytosol]
   Genes: msbA

147. L-phenylalanine reversible transport via proton symport (periplasm)
   H+ [periplasm] + L-Phenylalanine [periplasm] <-> H+ [cytosol] + L-Phenylalanine [cytosol]
   Genes: yhhS or aroP-II or aroP-I

148. Phenylpyruvate transport in via proton symport
   H+ [periplasm] + Phenylpyruvate [periplasm] <-> H+ [cytosol] + Phenylpyruvate [cytosol]

149. Phosphate transport in via three Na+ symporter (periplasm)
   3 Sodium [periplasm] + Phosphate [periplasm] -> 3 Sodium [cytosol] + Phosphate [cytosol]
   Genes: yjbB Closed in the default model.

150. Pantothenate sodium symporter (periplasm)
   Sodium [periplasm] + (R)-Pantothenate [periplasm] -> Sodium [cytosol] + (R)-Pantothenate [cytosol]
   Genes: PP_4524

151. Pyrrolo quinoline quinone transport inner membrane
   Reduced pyrroloquinoline-quinone [cytosol] <-> Reduced pyrroloquinoline-quinone [periplasm]

152. Pyrrolo quinoline quinone transport inner membrane
   Pyrroloquinoline-quinone [cytosol] <-> Pyrroloquinoline-quinone [periplasm]

153. L-Prolinylglycine (Pro-Gly) transport via ABC system (periplasm)
   ATP [cytosol] + H2O [cytosol] + L-Prolinylglycine [periplasm] -> ADP [cytosol] + H+ [cytosol] + Phosphate [cytosol] + L-Prolinylglycine [cytosol]
   Genes: (dppA-I or dppA-II or dppA-III) and dppB and dppC and dppD and dppF

154. L-proline transport via ABC system (periplasm)
   ATP [cytosol] + H2O [cytosol] + L-Proline [periplasm] -> ADP [cytosol] + H+ [cytosol] + Phosphate [cytosol] + L-Proline [cytosol]
   Genes: (yhdW and yhdY and yhdZ and yhdX) or (opuA and PP_2775) or (yehX and (yehW or PP_0871) and PP_0870)

155. L-proline reversible transport via proton symport (periplasm)
   H+ [periplasm] + L-Proline [periplasm] -> H+ [cytosol] + L-Proline [cytosol]
   Genes: proP or proY or ytnA

156. Na+/Proline-L symporter (periplasm)
   Sodium [periplasm] + L-Proline [periplasm] -> Sodium [cytosol] + L-Proline [cytosol]
   Genes: putP

157. Putrescine transport via ABC system (periplasm), EC 3.6.3.31
   ATP [cytosol] + H2O [cytosol] + Putrescine [periplasm] -> ADP [cytosol] + H+ [cytosol] + Phosphate [cytosol] + Putrescine [cytosol]
   Genes: (PP_0411 and PP_0413 and PP_0414 and PP_0412) or (spuE and spuF and spuG and spuH) or (spuD and spuF and spuG and spuH) or (potF-II and spuF and spuG and spuH) or (potF-IV and spuF and spuG and spuH) or (potF-I and spuF and spuG and spuH)

158. Putrescine transport in via proton symport
   H+ [periplasm] + Putrescine [periplasm] -> H+ [cytosol] + Putrescine [cytosol]
   Genes: puuP or PP_2586 or PP_2802

159. Pyridoxamine import
   Pyridoxamine [periplasm] -> Pyridoxamine [cytosol]

160. P methyltoluene passive diffusion
   P-methyltoluene [periplasm] -> P-methyltoluene [cytosol]

161. Quinateproton symport transport
   H+ [periplasm] + Quinate [periplasm] <-> H+ [cytosol] + Quinate [cytosol]
   Genes: PP_2553

162. R 3 Hydroxy acid transport diffusion C100   periplasm
   3 hydroxydecanoic acid [periplasm] <-> 3 hydroxydecanoic acid [cytosol]

163. R 3 Hydroxy acid transport diffusion C101   periplasm
   3 Hydroxy 4Z decenic acid [periplasm] <-> 3 Hydroxy 4Z decenic acid [cytosol]

164. R 3 Hydroxy acid transport diffusion C120   periplasm
   3 Hydroxydodecanoic acid [periplasm] <-> 3 Hydroxydodecanoic acid [cytosol]

165. R 3 Hydroxy acid transport diffusion C121d6   periplasm
   3 Hydroxydodecanoic 6 en acid [periplasm] <-> 3 Hydroxydodecanoic 6 en acid [cytosol]

166. R 3 Hydroxy acid transport diffusion C121   periplasm
   3 Hydroxydodecanoic 5 en acid [periplasm] <-> 3 Hydroxydodecanoic 5 en acid [cytosol]

167. R 3 Hydroxy acid transport diffusion C140   periplasm
   3 Hydroxytetradecanoic acid [periplasm] <-> 3 Hydroxytetradecanoic acid [cytosol]

168. R 3 Hydroxy acid transport diffusion C141   periplasm
   3 hydroxy 5Z tetradecenic acid [periplasm] <-> 3 hydroxy 5Z tetradecenic acid [cytosol]

169. R 3 Hydroxy acid transport diffusion C141   periplasm
   3 hydroxy cis myristol 7 en [periplasm] <-> 3 hydroxy cis myristol 7 en [cytosol]

170. R 3 Hydroxy acid transport diffusion C142   periplasm
   3 hydroxy 5Z 8Z tetradecedienic acid [periplasm] <-> 3 hydroxy 5Z 8Z tetradecedienic acid [cytosol]

171. R 3 Hydroxy acid transport diffusion C160   periplasm
   3 Hydroxyhexadecanoic acid [periplasm] <-> 3 Hydroxyhexadecanoic acid [cytosol]

172. R 3 Hydroxy acid transport diffusion C40   periplasm
   (R)-3-Hydroxybutanoate [periplasm] <-> (R)-3-Hydroxybutanoate [cytosol]

173. R 3 Hydroxy acid transport diffusion C50   periplasm
   3 Hydroxypentanoic acid [periplasm] <-> 3 Hydroxypentanoic acid [cytosol]

174. R 3 Hydroxy acid transport diffusion C60   periplasm
   3 hydroxyhexanoic acid [periplasm] <-> 3 hydroxyhexanoic acid [cytosol]

175. R 3 Hydroxy acid transport diffusion C70   periplasm
   3 hydroxyheptanoic acid [periplasm] <-> 3 hydroxyheptanoic acid [cytosol]

176. R 3 Hydroxy acid transport diffusion C80   periplasm
   3 hydroxyoctanoic acid [periplasm] <-> 3 hydroxyoctanoic acid [cytosol]

177. R 3 Hydroxy acid transport diffusion C90   periplasm
   3 hydroxynonanoic acid [periplasm] <-> 3 hydroxynonanoic acid [cytosol]

178. R 3 Hydroxyphenyl acid transport diffusion C100   periplasm
   3 Hydroxy 10 phenyldecanoic acid [periplasm] <-> 3 Hydroxy 10 phenyldecanoic acid [cytosol]

179. R 3 Hydroxyphenyl acid transport diffusion C40   periplasm
   3 Hydroxyphenylbutanoic acid [periplasm] <-> 3 Hydroxyphenylbutanoic acid [cytosol]

180. R 3 Hydroxyphenyl acid transport diffusion C50   periplasm
   3 Hydroxy 5 phenylpentanoic acic [periplasm] <-> 3 Hydroxy 5 phenylpentanoic acic [cytosol]

181. R 3 Hydroxyphenyl acid transport diffusion C60   periplasm
   3 Hydroxy 6 phenylhexanoic acid [periplasm] <-> 3 Hydroxy 6 phenylhexanoic acid [cytosol]

182. R 3 Hydroxyphenyl acid transport diffusion C70   periplasm
   3 Hydroxy 7 phenylheptanoic acid [periplasm] <-> 3 Hydroxy 7 phenylheptanoic acid [cytosol]

183. R 3 Hydroxyphenyl acid transport diffusion C80   periplasm
   3 Hydroxy 8 phenyloctanoic acid [periplasm] <-> 3 Hydroxy 8 phenyloctanoic acid [cytosol]

184. R 3 Hydroxyphenyl acid transport diffusion C90   periplasm
   3 Hydroxy 9 phenylnonanoic acid [periplasm] <-> 3 Hydroxy 9 phenylnonanoic acid [cytosol]

185. R 3 Hydroxyacetylthio acid transport diffusion C40   periplasm
   3 Hydroxy 4 acetylthiobutanoic acid [periplasm] <-> 3 Hydroxy 4 acetylthiobutanoic acid [cytosol]

186. R 3 Hydroxyacetylthio acid transport diffusion C60   periplasm
   3 Hydroxy 6acetylthiohexanoic acid [periplasm] <-> 3 Hydroxy 6acetylthiohexanoic acid [cytosol]

187. D-ribose transport via ABC system (periplasm), EC 3.6.3.17
   ATP [cytosol] + H2O [cytosol] + D-Ribose [periplasm] -> ADP [cytosol] + H+ [cytosol] + Phosphate [cytosol] + D-Ribose [cytosol]
   Genes: rbsA-I and rbsB and rbsC and rbsD

188. Antimonite ireversible transport via symport  periplasm
   H+ [periplasm] + Antimonite [periplasm] -> H+ [cytosol] + Antimonite [cytosol]

189. L-serine reversible transport via proton symport (periplasm)
   H+ [periplasm] + L-Serine [periplasm] <-> H+ [cytosol] + L-Serine [cytosol]
   Genes: sdaC

190. L-serine via sodium symport (periplasm)
   Sodium [periplasm] + L-Serine [periplasm] -> Sodium [cytosol] + L-Serine [cytosol]
   Genes: sstT

191. Shikimate transport in via proton symport (periplasm)
   H+ [periplasm] + Shikimate [periplasm] -> H+ [cytosol] + Shikimate [cytosol]
   Genes: PP_2553

192. Sulfite transport via ABC system (periplasm)
   ATP [cytosol] + H2O [cytosol] + Sulfite [periplasm] -> ADP [cytosol] + H+ [cytosol] + Phosphate [cytosol] + Sulfite [cytosol]
   Genes: (cysA and cysU and cysW and sbp-I) or (cysA and sbp-II and cysU and cysW)

193. Sulfate transport via sodium symport
   Sodium [periplasm] + Sulfate [periplasm] -> Sodium [cytosol] + Sulfate [cytosol]
   Genes: yfbS

194. Spermidine transport via ABC system (periplasm), EC 3.6.3.31
   ATP [cytosol] + H2O [cytosol] + Spermidine [periplasm] -> ADP [cytosol] + H+ [cytosol] + Phosphate [cytosol] + Spermidine [cytosol]
   Genes: PP_0411 and PP_0413 and PP_0414 and PP_0412

195. Succinate transport via proton symport (2 H) (periplasm)
   2 H+ [periplasm] + Succinate [periplasm] -> 2 H+ [cytosol] + Succinate [cytosol]
   Genes: dctA-I or dctA-II or dctA-III

196. Sulfoacetate transport via ABC system (periplasm)
   ATP [cytosol] + H2O [cytosol] + Sulfoacetate [periplasm] -> ADP [cytosol] + H+ [cytosol] + Phosphate [cytosol] + Sulfoacetate [cytosol]
   Genes: (tauA and tauB-II and tauC) or (ssuA and ssuB and ssuC)

197. T4HCINNM transport via diffusion  periplasm
   Trans 4 Hydroxycinnamate [periplasm] <-> Trans 4 Hydroxycinnamate [cytosol]

198. Taurine transport via ABC system (periplasm), EC 3.6.3.36
   ATP [cytosol] + H2O [cytosol] + Taurine [periplasm] -> ADP [cytosol] + H+ [cytosol] + Phosphate [cytosol] + Taurine [cytosol]
   Genes: (tauA and tauB-II and tauC) or (ssuA and ssuB and ssuC)

199. Thiocyanate transport via diffusion  periplasm to periplasm
   Thiocyanate [periplasm] <-> Thiocyanate [cytosol]
   Genes: PP_s0001

200. Thiol:disulfide reductase (DsbC)
   Protein disulfide isomerase II (oxidized) [periplasm] + Fused thiol:disulfide interchange protein (reduced) [cytosol] -> Protein disulfide isomerase II (reduced) [periplasm] + Fused thiol:disulfide interchange protein (oxidized) [cytosol]
   Genes: (dsbC and dsbD-I) or (dsbC and dsbD-II)

201. Thiol:disulfide reductase (DsbG)
   Fused thiol:disulfide interchange protein (reduced) [cytosol] + Periplasmic disulfide isomerase/thiol-disulphide oxidase (oxidized) [periplasm] -> Fused thiol:disulfide interchange protein (oxidized) [cytosol] + Periplasmic disulfide isomerase/thiol-disulphide oxidase (reduced) [periplasm]
   Genes: (dsbD-II and dsbG) or (dsbD-I and dsbG)

202. Thymine transport out via proton antiport  periplasm
   H+ [periplasm] + Thymine [periplasm] -> H+ [cytosol] + Thymine [cytosol]
   Genes: pydP

203. Trinitrotoluene transport via diffusion  periplasm to cytosol  irreversible
   2 4 6 Trinitrotoluene [periplasm] -> 2 4 6 Trinitrotoluene [cytosol]

204. Toluene transport via diffusion
   Toluene [periplasm] -> Toluene [cytosol]

205. L-tryptophan reversible transport via proton symport (periplasm)
   H+ [periplasm] + L-Tryptophan [periplasm] <-> H+ [cytosol] + L-Tryptophan [cytosol]
   Genes: aroP-I or yhhS

206. Tetracycline transport
   H+ [periplasm] + Tetracycline [periplasm] -> H+ [cytosol] + Tetracycline [cytosol]

207. L-tyrosine reversible transport via proton symport (periplasm)
   H+ [periplasm] + L-Tyrosine [periplasm] <-> H+ [cytosol] + L-Tyrosine [cytosol]
   Genes: yhhS or aroP-II or aroP-I

208. UHBZ1t LPAREN pp RPAREN
   4-Hydroxybenzoate [periplasm] + H+ [periplasm] <-> 4-Hydroxybenzoate [cytosol] + H+ [cytosol]
   Genes: pcaK

209. Uracil transport in via proton symport (periplasm)
   H+ [periplasm] + Uracil [periplasm] -> H+ [cytosol] + Uracil [cytosol]
   Genes: uraA or uacT or xanP or PP_4643

210. Urea reversible transport via proton symport  2 H
   2 H+ [periplasm] + Urea [periplasm] -> 2 H+ [cytosol] + Urea [cytosol]
   Genes: PP_4302

211. Urea transport via facilitate diffusion (periplasm)
   Urea [periplasm] <-> Urea [cytosol]
   Genes: glpF

212. Uridine transport in via proton symport (periplasm)
   H+ [periplasm] + Uridine [periplasm] <-> H+ [cytosol] + Uridine [cytosol]

213. L-valine transport via ABC system (periplasm)
   ATP [cytosol] + H2O [cytosol] + L-Valine [periplasm] -> ADP [cytosol] + H+ [cytosol] + Phosphate [cytosol] + L-Valine [cytosol]
   Genes: (livF-I and livG and livM and livH and livK) or (livF-II and braF and braD and PP_4867 and braE) or (livF-I and livG and livM and livH and livK) or (yhdW and yhdY and yhdZ and yhdX)

214. L-valine reversible transport via proton symport (periplasm)
   H+ [periplasm] + L-Valine [periplasm] <-> H+ [cytosol] + L-Valine [cytosol]
   Genes: brnQ

215. Vanillateproton symport transport
   H+ [periplasm] + Vanillate [periplasm] <-> H+ [cytosol] + Vanillate [cytosol]
   Genes: PP_3740

216. Vanillinproton symport transport
   H+ [periplasm] + Vanillin [periplasm] <-> H+ [cytosol] + Vanillin [cytosol]
   Genes: PP_3740

217. Xanthine transport in via proton symport (periplasm)
   H+ [periplasm] + Xanthine [periplasm] -> H+ [cytosol] + Xanthine [cytosol]
   Genes: xanP or uraA or uacT or PP_4643

218. Zinc transport out via antiport (periplasm)
   H+ [periplasm] + Potassium [periplasm] + Zinc [cytosol] -> H+ [cytosol] + Potassium [cytosol] + Zinc [periplasm]
   Genes: PP_0026

219. 4 Hydroxypentanoate transport via Na symport
   4 Hydroxypentanoate [periplasm] + Sodium [periplasm] -> 4 Hydroxypentanoate [cytosol] + Sodium [cytosol]
   Genes: PP_2796 and actP-II

220. 4 Oxopentanoate transport via Na symport
   4 Oxopentanoate [periplasm] + Sodium [periplasm] -> 4 Oxopentanoate [cytosol] + Sodium [cytosol]
   Genes: PP_2796 and actP-II

221. N Acetylmethionine sulfoximine transport citoplasm
   N Acetylmethionine sulfoximine [periplasm] <-> N Acetylmethionine sulfoximine [cytosol]

222. N Acetylphosphinothricin transport citoplasm
   N Acetylphosphinothricin [periplasm] <-> N Acetylphosphinothricin [cytosol]

223. D2ONE transport via diffusion periplasm
   2 Decanone [periplasm] <-> 2 Decanone [cytosol]

224. D3ONE transport via diffusion periplasm
   3 Decanone [periplasm] <-> 3 Decanone [cytosol]

225. D4ONE transport via diffusion periplasm
   4 Decanone [periplasm] <-> 4 Decanone [cytosol]

226. Methionine sulfoximine transport citoplasm
   Methionine sulfoximine [periplasm] <-> Methionine sulfoximine [cytosol]

227. N2ONE transport via diffusion periplasm
   2 Nonanone [periplasm] <-> 2 Nonanone [cytosol]

228. L Phosphinothricin transport citoplasm
   L Phosphinothricin [periplasm] <-> L Phosphinothricin [cytosol]

229. UND2ONE transport via diffusion periplasm
   2 Undecanone [periplasm] <-> 2 Undecanone [cytosol]

230. 6 Hydroxy Nicotinic acid transport via proton symport  periplasm
   6-Hydroxynicotinate [periplasm] + H+ [periplasm] <-> 6-Hydroxynicotinate [cytosol] + H+ [cytosol]
   Genes: nicT

231. 4-aminobutyrate transport in via proton symport (periplasm)
   4-Aminobutanoate [periplasm] + H+ [periplasm] -> 4-Aminobutanoate [cytosol] + H+ [cytosol]
   Genes: gabP-IV or gabP-II or gabP-III or gabP-V

232. Acetoacetate transport via proton symport  (periplasm)
   Acetoacetate [periplasm] + H+ [periplasm] <-> Acetoacetate [cytosol] + H+ [cytosol]
   Genes: PP_3124

233. Acetaldehyde reversible transport (periplasm)
   Acetaldehyde [periplasm] <-> Acetaldehyde [cytosol]

234. R  acetoin transport via proton symport  periplasm
   R Acetoin [periplasm] + H+ [periplasm] -> R Acetoin [cytosol] + H+ [cytosol]

235. Acetate reversible transport via proton symport (periplasm)
   Acetate [periplasm] + H+ [periplasm] <-> Acetate [cytosol] + H+ [cytosol]

236. Na+/Acetate symport (periplasm)
   Acetate [periplasm] + Sodium [periplasm] -> Acetate [cytosol] + Sodium [cytosol]
   Genes: actP-I

237. Acetate transport in via proton symport
   Acetate [periplasm] + 2 H+ [periplasm] -> Acetate [cytosol] + 2 H+ [cytosol]
   Genes: dctA-I

238. Adenine transport via proton symport (reversible) (periplasm)
   Adenine [periplasm] + H+ [periplasm] <-> Adenine [cytosol] + H+ [cytosol]
   Genes: purP

239. Adenosylcobalamin transport via ABC system (periplasm)
   Adenosylcobalamin [periplasm] + ATP [cytosol] + H2O [cytosol] -> Adenosylcobalamin [cytosol] + ADP [cytosol] + H+ [cytosol] + Phosphate [cytosol]
   Genes: (PP_0524 and hmuV and PP_4688) or (PP_0524 and PP_2417 and PP_2416)

240. AEP transport via ABC system periplasm
   2-Aminoethylphosphonate [periplasm] + ATP [cytosol] + H2O [cytosol] -> 2-Aminoethylphosphonate [cytosol] + ADP [cytosol] + H+ [cytosol] + Phosphate [cytosol]
   Genes: (phnC and ptxB and phnE and ptxC) or (PP_5135 and fbpC and PP_5136)

241. Copper transport in via permease  no H
   Silver [periplasm] -> Silver [cytosol]

242. 2-oxoglutarate reversible transport via symport (periplasm)
   2-Oxoglutarate [periplasm] + H+ [periplasm] <-> 2-Oxoglutarate [cytosol] + H+ [cytosol]
   Genes: kgtP

243. D-alanyl-D-alanine (DalaDala) transport via ABC system (periplasm)
   D-Alanyl-D-alanine [periplasm] + ATP [cytosol] + H2O [cytosol] -> ADP [cytosol] + D-Alanyl-D-alanine [cytosol] + H+ [cytosol] + Phosphate [cytosol]
   Genes: (dppA-I or dppA-II or dppA-III) and dppB and dppC and dppD and dppF

244. L-alanine transport via ABC system (periplasm)
   L-Alanine [periplasm] + ATP [cytosol] + H2O [cytosol] -> ADP [cytosol] + L-Alanine [cytosol] + H+ [cytosol] + Phosphate [cytosol]
   Genes: livF-I and livG and livM and livH and livK

245. L-alanine transport in via proton symport (periplasm)
   L-Alanine [periplasm] + H+ [periplasm] -> L-Alanine [cytosol] + H+ [cytosol]
   Genes: cycA

246. L-alanine transport in via sodium symport (periplasm)
   L-Alanine [periplasm] + Sodium [periplasm] -> L-Alanine [cytosol] + Sodium [cytosol]
   Genes: PP_0496

247. L-aspartate transport via ABC system (periplasm), EC 3.6.3.21
   L-Aspartate [periplasm] + ATP [cytosol] + H2O [cytosol] -> ADP [cytosol] + L-Aspartate [cytosol] + H+ [cytosol] + Phosphate [cytosol]
   Genes: (yhdW and yhdY and yhdZ and yhdX) or (gltI and gltJ and gltL and gltK)

248. L-aspartate transport in via proton symport (periplasm)
   L-Aspartate [periplasm] + H+ [periplasm] -> L-Aspartate [cytosol] + H+ [cytosol]
   Genes: gltP

249. Beta-alanine transport in via proton symport (periplasm)
   Beta-Alanine [periplasm] + H+ [periplasm] -> Beta-Alanine [cytosol] + H+ [cytosol]
   Genes: cycA or gabP-I

250. Transport of (r)-3-hydroxybutanoate [extraorganism-cytosol](passive)
   (R)-3-Hydroxybutanoate [periplasm] + H+ [periplasm] -> (R)-3-Hydroxybutanoate [cytosol] + H+ [cytosol]
   Genes: bhbP

251. Biliverdin transport via diffusion  periplasm to cytoplasm
   Biliverdin cytosol [periplasm] <-> Biliverdin cytosol [cytosol]

252. Butanediol  pasive diffusion
   R R 2 3 Butanediol [periplasm] <-> R R 2 3 Butanediol [cytosol]

253. Biotin transport via proton symport (periplasm)
   Biotin [periplasm] + H+ [periplasm] -> Biotin [cytosol] + H+ [cytosol]

254. Butanesulfonate transport via ABC system (periplasm)
   ATP [cytosol] + Butanesulfonate [periplasm] + H2O [cytosol] -> ADP [cytosol] + Butanesulfonate [cytosol] + H+ [cytosol] + Phosphate [cytosol]
   Genes: (ssuA and ssuB and ssuC) or (tauA and tauB-II and tauC)

255. Choline  sodium cotransport
   Choline [periplasm] + Sodium [periplasm] -> Choline [cytosol] + Sodium [cytosol]
   Genes: betT-I or betT-II or betT-III or PP_5374

256. Chorismate reversible transport via proton symport  periplasm
   Chorismate [periplasm] + H+ [periplasm] <-> Chorismate [cytosol] + H+ [cytosol]

257. Cinnamic acid transport  diffusion  periplasm
   Trans-Cinnamate [cytosol] <-> Trans-Cinnamate [periplasm]

258. Citrate transport via sodium symport  periplasm
   Citrate [periplasm] + Sodium [periplasm] -> Citrate [cytosol] + Sodium [cytosol]
   Genes: PP_1416 and PP_1417 and PP_1418

259. Citrate proton symport periplasm
   Citrate [periplasm] + H+ [periplasm] <-> Citrate [cytosol] + H+ [cytosol]
   Genes: PP_2703 or yraO or citN

260. Chloramphenicol transport via diffusion  periplasm to cytosol
   Chloramphenicol [periplasm] -> Chloramphenicol [cytosol]

261. CO2 transporter via diffusion (periplasm)
   CO2 [periplasm] <-> CO2 [cytosol]
   Genes: PP_s0001

262. Cobalt transport out via proton antiporter (periplasm)
   Co2+ [cytosol] + H+ [periplasm] + Potassium [periplasm] -> Co2+ [periplasm] + H+ [cytosol] + Potassium [cytosol]
   Genes: PP_0026

263. Conyferyl alcohol transport via diffusion   periplasm
   Coniferol [periplasm] <-> Coniferol [cytosol]

264. Co transport via diffusion (periplasm to cytosol)
   Carbon monoxide [periplasm] <-> Carbon monoxide [cytosol]
   Genes: PP_s0001

265. D-alanine transport via ABC peptide transporter
   D-Alanine [periplasm] + ATP [cytosol] + H2O [cytosol] -> ADP [cytosol] + D-Alanine [cytosol] + H+ [cytosol] + Phosphate [cytosol]
   Genes: livF-II and braF and braD and PP_4867 and braE

266. D-alanine transport in via proton symport (periplasm)
   D-Alanine [periplasm] + H+ [periplasm] -> D-Alanine [cytosol] + H+ [cytosol]
   Genes: cycA

267. M-diaminopimelic acid ABC transport (periplasm)
   Meso-2,6-Diaminoheptanedioate [periplasm] + ATP [cytosol] + H2O [cytosol] -> Meso-2,6-Diaminoheptanedioate [cytosol] + ADP [cytosol] + H+ [cytosol] + Phosphate [cytosol]

268. DOPA transport  periplasm
   Dopamine [periplasm] <-> Dopamine [cytosol]

269. D phenylalanine reversible transport via proton symport  periplasm
   H+ [periplasm] + D-phenylalanine [periplasm] <-> H+ [cytosol] + D-phenylalanine [cytosol]

270. D-serine transport in via proton symport (periplasm)
   H+ [periplasm] + D-Serine [periplasm] -> H+ [cytosol] + D-Serine [cytosol]
   Genes: cycA

271. D tyrosine reversible transport via proton symport  periplasm
   H+ [periplasm] + D Tyrosine [periplasm] <-> H+ [cytosol] + D Tyrosine [cytosol]

272. D-lactate transport via proton symport (periplasm)
   H+ [periplasm] + D-Lactate [periplasm] <-> H+ [cytosol] + D-Lactate [cytosol]
   Genes: lldP

273. H+/Isovalerate symport (periplasm)
   3-Methylbutanoic acid [periplasm] + H+ [periplasm] -> 3-Methylbutanoic acid [cytosol] + H+ [cytosol]

274. 3OXOADPt LPAREN pp RPAREN
   3-Oxoadipate [periplasm] + H+ [periplasm] <-> 3-Oxoadipate [cytosol] + H+ [cytosol]
   Genes: pcaT

275. 3,4DHBZ1t LPAREN pp RPAREN
   3,4-Dihydroxybenzoate [periplasm] + H+ [periplasm] <-> 3,4-Dihydroxybenzoate [cytosol] + H+ [cytosol]
   Genes: pcaK

276. Chromate transport via ABC system (periplasm)
   ATP [cytosol] + Chromate [periplasm] + H2O [cytosol] -> ADP [cytosol] + Chromate [cytosol] + H+ [cytosol] + Phosphate [cytosol]
   Genes: (cysA and sbp-II and cysU and cysW) or (cysA and cysU and cysW and sbp-I)

277. Chromate transport out via proton antiport (cytoplasm to periplasm)
   Chromate [cytosol] + H+ [periplasm] -> Chromate [periplasm] + H+ [cytosol]
   Genes: PP_2556

278. L-cysteine uptake via ABC system (periplasm), EC 3.6.3.21
   ATP [cytosol] + L-Cysteine [periplasm] + H2O [cytosol] -> ADP [cytosol] + L-Cysteine [cytosol] + H+ [cytosol] + Phosphate [cytosol]
   Genes: sctC and fliY and sctS

279. L-cysteine export via facilitated transport
   L-Cysteine [cytosol] -> L-Cysteine [periplasm]
   Genes: eamA

280. L-homoserineserine efflux via proton symport
   H+ [periplasm] + L-Homoserine [cytosol] -> H+ [cytosol] + L-Homoserine [periplasm]
   Genes: rhtA

281. L homoserine via proton symport
   H+ [periplasm] + L-Homoserine [periplasm] -> H+ [cytosol] + L-Homoserine [cytosol]

282. Protoheme transport via ABC system  periplasm to cytosol
   ATP [cytosol] + H2O [cytosol] + Protoheme [periplasm] -> ADP [cytosol] + H+ [cytosol] + Protoheme [cytosol] + Phosphate [cytosol]
   Genes: PP_4689 and hmuV and PP_4688 and PP_4686

283. Protoheme transport via ABC system (periplasm), EC 3.6.3.41
   ATP [cytosol] + H2O [cytosol] + Protoheme [cytosol] -> ADP [cytosol] + H+ [cytosol] + Protoheme [periplasm] + Phosphate [cytosol]
   Genes: ccmA and ccmB and ccmC

284. L-threonine transport via ABC system (periplasm)
   ATP [cytosol] + H2O [cytosol] + L-Threonine [periplasm] -> ADP [cytosol] + H+ [cytosol] + Phosphate [cytosol] + L-Threonine [cytosol]
   Genes: livF-I and livG and livM and livH and livK

285. L-threonine efflux transport via proton antiport (periplasm)
   H+ [periplasm] + L-Threonine [cytosol] -> H+ [cytosol] + L-Threonine [periplasm]
   Genes: rhtA

286. L-threonine  via sodium symport (periplasm)
   Sodium [periplasm] + L-Threonine [periplasm] -> Sodium [cytosol] + L-Threonine [cytosol]
   Genes: sstT

Subsystem: Transport, Inner Membrane